One subsystem of Gut microbiome atlas model msp_0344, a genome-scale metabolic model of [Anaerotruncus] sp. CAG:390 (metagenomic species pangenome msp_0344): 3 reactions.
The model file names no subsystems; reactions are grouped by the subsystem or pathway that their identifiers have in BiGG, VMH, KEGG or MetaCyc, so a group may be only a fragment of its pathway.

- H2O + Selenomethionine <-> NH3 + 2-Oxobutyrate + Methaneselenol in the cytosol. Selenomethionine methanethiol-lyase (deaminating) (EC 4.4.1.11), no gene assigned.
- H2O + Selenocystathionine -> NH3 + Pyruvate + Selenohomocysteine in the cytosol. Selenocystathionine L-homocysteine-lyase (deaminating) (EC 4.4.1.8), no gene assigned.
- 3 NADPH + 3 H+ + Selenite -> 3 H2O + 3 NADP + Selenide in the cytosol. Hydrogen selenide:NADP+ oxidoreductase (EC 1.8.1.-), no gene assigned.

Subsystem: Selenocompound metabolism